Sphingolipid metabolism in Saccharomyces cerevisiae S288C
Subsystem of The Consensus Genome-Scale Metabolic Model of Yeast (hongzhonglu/digital_cell_course), a genome-scale metabolic model of Saccharomyces cerevisiae S288C. It holds 8 reactions and 3 genes.

1. ceramide-1 hydroxylase (24C), EC 1.-.-.-
   ceramide-1 (C24) + H+ + NADPH + oxygen → ceramide-2' (C24) + H2O + NADP(+)  (endoplasmic reticulum)
   Genes: SCS7 [YMR272C]
   Evidence: PMID 18296751, 9368039

2. ceramide-1 hydroxylase (26C), EC 1.-.-.-
   ceramide-1 (C26) + H+ + NADPH + oxygen → ceramide-2' (C26) + H2O + NADP(+)  (endoplasmic reticulum)
   Genes: SCS7 [YMR272C]
   Evidence: PMID 18296751, 9368039

3. ceramide-3 synthase (24C), EC 1.-.-.-
   ceramide-2 (C24) + H+ + NADPH + oxygen → ceramide-3 (C24) + H2O + NADP(+)  (endoplasmic reticulum)
   Genes: SCS7 [YMR272C]
   Evidence: PMID 18296751, 9368039

4. ceramide-4 synthase (24C), EC 1.-.-.-
   ceramide-3 (C24) + H+ + NADPH + oxygen → ceramide-4 (C24) + H2O + NADP(+)  (endoplasmic reticulum)
   Genes: SCS7 [YMR272C]
   Evidence: PMID 18296751, 9368039

5. ceramide-3 synthase (26C), EC 1.-.-.-
   ceramide-2 (C26) + H+ + NADPH + oxygen → ceramide-3 (C26) + H2O + NADP(+)  (endoplasmic reticulum)
   Genes: SCS7 [YMR272C]
   Evidence: PMID 18296751, 9368039

6. ceramide-4 synthase (26C), EC 1.-.-.-
   ceramide-3 (C26) + H+ + NADPH + oxygen → ceramide-4 (C26) + H2O + NADP(+)  (endoplasmic reticulum)
   Genes: SCS7 [YMR272C]
   Evidence: PMID 18296751, 9368039

7. sphingolipid long chain base kinase (phytosphingosine), EC 2.7.1.91
   ATP + phytosphingosine → ADP + H+ + phytosphingosine 1-phosphate  (endoplasmic reticulum)
   Genes: LCB5 [YLR260W] or LCB4 [YOR171C]
   Evidence: PMID 18296751, 9677363

8. sphingolipid long chain base kinase (sphinganine), EC 2.7.1.91
   ATP + sphinganine → ADP + H+ + sphinganine 1-phosphate  (endoplasmic reticulum)
   Genes: LCB5 [YLR260W] or LCB4 [YOR171C]
   Evidence: PMID 18296751, 9677363

Genes: SCS7, LCB5, LCB4